SRR9220216.asm1 (Gibbons-Lab/2021_microbiome_course_data): Riboflavin metabolism
Organism: an organism or community that the file does not name
3 reactions and 7 genes.
The model file names no subsystems; reactions are grouped by the subsystem or pathway that their identifiers have in BiGG, VMH, KEGG or MetaCyc, so a group may be only a fragment of its pathway.

1. Acid phosphatase (FMN), EC 3.1.3.102, 3.1.3.2
   FMN C17H19N4O9P + H2O -> Phosphate + Riboflavin C17H20N4O6  (cytosol)
   Genes: k141_103_100 or k141_254_15 or k141_71_90 or k141_88_46

2. GTP cyclohydrolase II
   GTP + 3 H2O -> 2 5 Diamino 6 hydroxy 4 5 phosphoribosylamino pyrimidine + Formate + 2 H+ + Diphosphate  (cytosol)
   Genes: k141_265_23 or k141_64_32

3. Diaminohydroxyphosphoribosylaminopyrimidine deaminase
   2 5 Diamino 6 hydroxy 4 5 phosphoribosylamino pyrimidine + H2O + H+ -> 5-Amino-6-(5'-phosphoribosylamino)uracil + Ammonium  (cytosol)
   Genes: k141_35_33